Pathway: Integrated stress response (ISR) signaling pathway - Borreliella garinii SZ
KEGG pathway bgs04156
Organism: Borreliella garinii SZ (Prokaryotes > Bacteria > Spirochaetota > Borreliella)
Projected from a reference pathway through KEGG orthologs, so not all of it need apply to this organism.
Class: Cellular Processes > Cell growth and death

Genes:
  X921_01480: molecular chaperone Hsp90 [K04079]
  X921_01150: tRNA-Met [K14230]
  X921_01180: tRNA-Met [K14230]
  X921_03250: tRNA-Met [K14230]
  dnaK (X921_01680): molecular chaperone DnaK [K04043]
  X921_02980: heat shock protein Hsp70 [K04043]
  groEL (X921_00990): molecular chaperone GroEL [K04077; EC 5.6.1.7]
